Lactobacillus gasseri strain 505 (Tjmoutinho/Lactobacillus): Lysine biosynthesis
Organism: Lactobacillus gasseri
3 reactions.
The model file names no subsystems; reactions are grouped by the subsystem or pathway that their identifiers have in BiGG, VMH, KEGG or MetaCyc, so a group may be only a fragment of its pathway.

reaction | equation | compartment | EC | gene rule | PMID
rxn03012_c: rxn03012 | L-2-Amino-6-oxopimelate → H2O + H+ + tetrahydrodipicolinate | cytosol | 3.5.99.- | - | -
rxn02011_c: UDP-N-acetylmuramoyl-L-alanyl-D-glutamate:(L)-meso-2,6-diaminoheptanedioate gamma-ligase (ADP-forming) | ATP + meso-2,6-Diaminopimelate + UDP-N-acetylmuramoyl-L-alanyl-D-glutamate → ADP + Phosphate + H+ + UDP-N-acetylmuramoyl-L-alanyl-D-gamma-glutamyl-meso-2-6-diaminopimelate | cytosol | 6.3.2.13 | - | -
rxn03164_c: UDP-N-acetylmuramoyl-L-alanyl-D-glutamyl-meso-2,6-diaminoheptanedioate:D-alanyl-D-alanine ligase(ADP-forming) | ATP + Ala-Ala + UDP-N-acetylmuramoyl-L-alanyl-D-gamma-glutamyl-meso-2-6-diaminopimelate → ADP + Phosphate + H+ + UDP-N-acetylmuramoyl-L-alanyl-D-glutamyl-6-carboxy-L-lysyl-D-alanyl- D-alanine | cytosol | 6.3.2.10, 6.3.2.15 | - | -